Path2Models BMID000000141244: Glycolysis / Gluconeogenesis
Organism: Salmonella enterica subsp. enterica serovar Typhimurium str. 798
47 reactions and 87 genes.
The model assigns no subsystems; reactions are grouped by the KEGG pathway of their KEGG reaction, so a group may be only a fragment of its pathway. Arrows are two-way because the pipeline did not curate directions.

- D-fructofuranose 1,6-bisphosphate(4-) <-> D-glyceraldehyde 3-phosphate + glycerone phosphate in the intracellular. D-fructose-1,6-bisphosphate D-glyceraldehyde-3-phosphate-lyase (glycerone-phosphate-forming) (EC 4.1.2.13), encoded by UMN798_2312 or UMN798_3336 or MetaCyc_GH9O_692_MONOMER or MetaCyc_GH9O_880_MONOMER or MetaCyc_GH9O_3619_MONOMER or MetaCyc_GH9O_3816_MONOMER or MetaCyc_GH9O_4688_MONOMER or MetaCyc_GH9O_4971_MONOMER or MetaCyc_GH9O_5042_MONOMER.
- H(+) + NADH(2-) + 3-phosphonato-D-glyceroyl phosphate(4-) <-> D-glyceraldehyde 3-phosphate + NAD(+) + phosphate in the intracellular. D-glyceraldehyde-3-phosphate:NAD+ oxidoreductase (phosphorylating) (EC 1.2.1.12, 1.2.1.13, 1.2.1.59), encoded by UMN798_1345 or MetaCyc_GH9O_3818_MONOMER.
- glycerone phosphate <-> D-glyceraldehyde 3-phosphate in the intracellular. D-glyceraldehyde-3-phosphate aldose-ketose-isomerase (EC 5.3.1.1), encoded by UMN798_4424 or MetaCyc_GH9O_5045_MONOMER.
- H(+) + 3-phosphonato-D-glyceroyl phosphate(4-) + NADPH <-> NADP(+) + D-glyceraldehyde 3-phosphate + phosphate in the intracellular. D-glyceraldehyde-3-phosphate:NADP+ oxidoreductase (phosphorylating) (EC 1.2.1.13, 1.2.1.59), encoded by UMN798_1345.
- H(+) + NADPH + acetaldehyde <-> ethanol + NADP(+) in the intracellular. Ethanol:NADP+ oxidoreductase (EC 1.1.1.1, 1.1.1.184, 1.1.1.191, 1.1.1.2, 1.1.1.21, 1.1.1.215, 1.1.1.263, 1.1.1.265, 1.1.1.283, 1.1.1.71, 1.1.1.72, 1.1.1.79, 1.1.1.91), encoded by UMN798_1641 or UMN798_1704 or UMN798_1841 or UMN798_2656.
- H(+) + NADH(2-) + acetaldehyde <-> ethanol + NAD(+) in the intracellular. ethanol:NAD+ oxidoreductase (EC 1.1.1.1, 1.1.1.6, 1.1.1.71, 1.1.1.78), encoded by UMN798_1641 or UMN798_1704 or UMN798_1841 or UMN798_2656 or MetaCyc_GH9O_1491_MONOMER or MetaCyc_GH9O_1728_MONOMER or MetaCyc_GH9O_2684_MONOMER.
- 2 H(+) + 2 ferrocytochrome c + acetaldehyde <-> 2 ferricytochrome c + ethanol in the intracellular. ethanol:cytochrome c oxidoreductase (EC 1.1.2.8), encoded by UMN798_1641 or UMN798_1704 or UMN798_1841 or UMN798_2656.
- 2 H(+) + 2 a reduced cytochrome cL + acetaldehyde <-> ethanol + 2 Cytochrome cL in the intracellular. ethanol:cytochrome c oxidoreductase (EC 1.1.2.7), encoded by UMN798_1641 or UMN798_1704 or UMN798_1841 or UMN798_2656.
- H(+) + NADH(2-) + Enzyme N6-(lipoyl)lysine <-> dihydrolipoylprotein + NAD(+) in the intracellular. enzyme N6-(dihydrolipoyl)lysine:NAD+ oxidoreductase (EC 1.8.1.4), encoded by UMN798_0171 or UMN798_0795 or UMN798_0796 or UMN798_0169 or UMN798_0170.
- dihydrolipoylprotein + acetyl-CoA(4-) <-> CoA + [Dihydrolipoyllysine-residue acetyltransferase] S-acetyldihydrolipoyllysine in the intracellular. acetyl-CoA:enzyme N6-(dihydrolipoyl)lysine S-acetyltransferase (EC 2.3.1.12), encoded by UMN798_0170 or UMN798_0169 or UMN798_0171.
- H(+) + [Dihydrolipoyllysine-residue acetyltransferase] S-acetyldihydrolipoyllysine + Thiamine diphosphate <-> 2-Hydroxyethyl-ThPP + Enzyme N6-(lipoyl)lysine in the intracellular. R03270 (EC 1.2.4.1), encoded by UMN798_0169 or UMN798_0170 or UMN798_0171.
- H(+) + H(+) + pyruvate + Thiamine diphosphate <-> CO(2) + 2-Hydroxyethyl-ThPP in the intracellular. pyruvate:thiamin diphosphate acetaldehydetransferase (decarboxylating) (EC 1.2.4.1, 2.2.1.6, 4.1.1.1), encoded by UMN798_0169 or UMN798_0128 or UMN798_0129 or UMN798_4125 or UMN798_4126 or UMN798_4238 or UMN798_4239 or UMN798_0170 or UMN798_0171 or MetaCyc_GH9O_188_MONOMER or MetaCyc_GH9O_2586_MONOMER.
- CO(2) + ADP + phosphoenolpyruvate <-> ATP + oxaloacetate in the intracellular. ATP:oxaloacetate carboxy-lyase (transphosphorylating;phosphoenolpyruvate-forming) (EC 4.1.1.49), encoded by UMN798_3802 or UMN798_4465 or MetaCyc_GH9O_4345_MONOMER or MetaCyc_GH9O_5094_MONOMER.
- H(+) + oxaloacetate + GTP <-> CO(2) + GDP(2-) + phosphoenolpyruvate in the intracellular. GTP:oxaloacetate carboxy-lyase (adding GTP;phosphoenolpyruvate-forming) (EC 4.1.1.32), encoded by UMN798_3802 or UMN798_4465 or MetaCyc_GH9O_4345_MONOMER or MetaCyc_GH9O_5094_MONOMER.
- H(+) + CO(2) + reduced ferredoxin + acetyl-CoA(4-) <-> CoA + oxidized ferredoxin + pyruvate in the intracellular. pyruvate:ferredoxin 2-oxidoreductase (CoA-acetylating) (EC 1.2.7.-, 1.2.7.1), encoded by UMN798_0169 or UMN798_0170 or UMN798_0171 or UMN798_0916 or UMN798_1010 or UMN798_3525 or UMN798_4460 or UMN798_1731.
- pyruvate + ATP <-> H(+) + ADP + phosphoenolpyruvate in the intracellular. ATP:pyruvate 2-O-phosphotransferase (EC 2.7.1.40), encoded by UMN798_1436 or UMN798_1990 or UMN798_2726 or UMN798_1406 or MetaCyc_GH9O_1276_MONOMER or MetaCyc_GH9O_1948_MONOMER.
- H2O + phosphoenolpyruvate <-> 2-phospho-D-glycerate in the intracellular. 2-phospho-D-glycerate hydro-lyase (phosphoenolpyruvate-forming) (EC 4.2.1.11), encoded by UMN798_3209 or MetaCyc_GH9O_3656_MONOMER.
- 3-phospho-D-glycerate <-> 2-phospho-D-glycerate in the intracellular. 2-Phospho-D-glycerate 2,3-phosphomutase (EC 5.4.2.1, 5.4.2.4), encoded by UMN798_0837 or UMN798_4024 or UMN798_4960 or MetaCyc_GH9O_2747_MONOMER or MetaCyc_GH9O_4590_MONOMER or MetaCyc_GH9O_5752_MONOMER.
- H(+) + CO(2) + phosphoenolpyruvate + IDP <-> ITP(3-) + oxaloacetate in the intracellular. ITP:oxaloacetate carboxy-lyase (adding ITP; phosphoenolpyruvate-forming) (EC 4.1.1.32, 4.1.1.49), encoded by UMN798_3802 or UMN798_4465.
- H(+) + NADH(2-) + pyruvate <-> (S)-lactate + NAD(+) in the intracellular. (S)-Lactate:NAD+ oxidoreductase (EC 1.1.1.27), encoded by UMN798_4012 or MetaCyc_GH9O_4579_MONOMER.
- H2O + acetaldehyde + NAD(+) <-> 2 H(+) + NADH(2-) + acetate in the intracellular. Acetaldehyde:NAD+ oxidoreductase (EC 1.17.1.4, 1.2.1.18, 1.2.1.19, 1.2.1.21, 1.2.1.22, 1.2.1.24, 1.2.1.28, 1.2.1.3, 1.2.1.31, 1.2.1.32, 1.2.1.36, 1.2.1.39, 1.2.1.41, 1.2.1.46, 1.2.1.47, 1.2.1.48, 1.2.1.5, 1.2.1.69, 1.2.1.8, 1.5.1.12), no gene assigned.
- diphosphate(3-) + AMP + acetyl-CoA(4-) <-> CoA + acetate + ATP in the intracellular. Acetate:CoA ligase (AMP-forming) (EC 6.2.1.1), encoded by UMN798_4633 or MetaCyc_GH9O_5259_MONOMER.
- CoA + acetate + ATP <-> acetyl-CoA(4-) + ADP + phosphate in the intracellular. Acetate:CoA ligase (ADP-forming) (EC 6.2.1.13), encoded by UMN798_4633 or MetaCyc_GH9O_5259_MONOMER.
- H(+) + D-fructofuranose 1,6-bisphosphate(4-) + ADP <-> ATP + beta-D-fructofuranose 6-phosphate(2-) in the intracellular. ATP:D-fructose-6-phosphate 1-phosphotransferase (EC 2.7.1.11), encoded by UMN798_1383 or UMN798_3542 or UMN798_4406 or UMN798_4428 or UMN798_4780 or MetaCyc_GH9O_2011_MONOMER or MetaCyc_GH9O_5024_MONOMER.
- H2O + D-fructofuranose 1,6-bisphosphate(4-) <-> beta-D-fructofuranose 6-phosphate(2-) + phosphate in the intracellular. D-Fructose-1,6-bisphosphate 1-phosphohydrolase (EC 3.1.3.11), encoded by UMN798_4428 or UMN798_4780 or UMN798_1383 or UMN798_3542 or UMN798_4406 or MetaCyc_GH9O_5050_MONOMER or MetaCyc_GH9O_5545_MONOMER.
- beta-D-fructofuranose 6-phosphate(2-) <-> alpha-D-glucose 6-phosphate(2-) in the intracellular. alpha-D-Glucose 6-phosphate ketol-isomerase (EC 5.3.1.9), encoded by UMN798_2991 or UMN798_4579 or MetaCyc_GH9O_5189_MONOMER.
- 2 H(+) + alpha-D-glucose 6-phosphate(2-) + Protein histidine <-> D-glucopyranose + Protein N(pi)-phospho-L-histidine in the intracellular. Protein-N(pai)-phosphohistidine:sugar N(pai)-phosphotransferase (EC 2.7.1.69), encoded by UMN798_1250 or UMN798_2628.
- 2 H(+) + arbutin 6-phosphate + Protein histidine <-> hydroquinone O-beta-D-glucopyranoside + Protein N(pi)-phospho-L-histidine in the intracellular. Protein-N(pai)-phosphohistidine:sugar N(pai)-phosphotransferase (EC 2.7.1.69), encoded by UMN798_2628.
- 2 H(+) + salicin-6-phosphate + Protein histidine <-> salicin + Protein N(pi)-phospho-L-histidine in the intracellular. Protein-N(pai)-phosphohistidine:sugar N(pai)-phosphotransferase (EC 2.7.1.69), encoded by UMN798_2628.
- alpha-D-glucose 6-phosphate(2-) <-> alpha-D-glucose 1-phosphate(2-) in the intracellular. alpha-D-Glucose 1-phosphate 1,6-phosphomutase (EC 5.4.2.10, 5.4.2.2, 5.4.2.5, 5.4.2.6, 5.4.2.8), encoded by UMN798_0755 or MetaCyc_GH9O_2836_MONOMER.
- H2O + alpha-D-glucose 1-phosphate(2-) <-> phosphate + alpha-D-glucose in the intracellular. alpha-D-glucose-1-phosphate phosphohydrolase (EC 3.1.3.10), encoded by UMN798_1159.
- beta-D-glucose <-> alpha-D-glucose in the intracellular. D-glucose 1-epimerase (EC 5.1.3.3), encoded by UMN798_0838 or MetaCyc_GH9O_2745_MONOMER.
- H(+) + alpha-D-glucose 6-phosphate(2-) + ADP <-> ATP + alpha-D-glucose in the intracellular. ATP:alpha-D-glucose 6-phosphotransferase (EC 2.7.1.1, 2.7.1.2), encoded by UMN798_2594.
- H2O + alpha-D-glucose 6-phosphate(2-) <-> phosphate + alpha-D-glucose in the intracellular. alpha-D-Glucose 6-phosphate phosphohydrolase (EC 3.1.3.9), encoded by UMN798_2594.
- an oligophosphate + alpha-D-glucose <-> an oligophosphate + alpha-D-glucose 6-phosphate(2-) in the intracellular. Polyphosphate:D-glucose 6-phosphotransferase (EC 2.7.1.63), encoded by UMN798_2594.
- beta-D-glucose + an oligophosphate <-> an oligophosphate + beta-D-glucose 6-phosphate(2-) in the intracellular. Polyphosphate:D-glucose 6-phosphotransferase (EC 2.7.1.63), encoded by UMN798_2594.
- beta-D-fructofuranose 6-phosphate(2-) <-> beta-D-glucose 6-phosphate(2-) in the intracellular. D-glucose-6-phosphate aldose-ketose-isomerase (EC 5.3.1.9), encoded by UMN798_2991 or UMN798_4579 or MetaCyc_GH9O_5189_MONOMER.
- H(+) + beta-D-glucose 6-phosphate(2-) + ADP <-> beta-D-glucose + ATP in the intracellular. ATP:beta-D-glucose 6-phosphotransferase (EC 2.7.1.1, 2.7.1.2), encoded by UMN798_2594 or MetaCyc_GH9O_555_MONOMER.
- H(+) + AMP + beta-D-glucose 6-phosphate(2-) <-> beta-D-glucose + ADP in the intracellular. ADP:D-glucose 6-phosphotransferase (EC 2.7.1.147), encoded by UMN798_2594.
- alpha-D-glucose 6-phosphate(2-) <-> beta-D-glucose 6-phosphate(2-) in the intracellular. alpha-D-Glucose 6-phosphate ketol-isomerase (EC 5.1.3.15, 5.3.1.9), encoded by UMN798_2991 or UMN798_4579 or UMN798_1344.
- H2O + arbutin 6-phosphate <-> hydroquinone + beta-D-glucose 6-phosphate(2-) in the intracellular. Arbutin 6-phosphate glucohydrolase (EC 3.2.1.86), encoded by UMN798_1373 or UMN798_3316 or UMN798_4103.
- H2O + salicin-6-phosphate <-> salicyl alcohol + beta-D-glucose 6-phosphate(2-) in the intracellular. Salicin 6-phosphate glucohydrolase (EC 3.2.1.86), encoded by UMN798_1373 or UMN798_3316 or UMN798_4103.
- H(+) + AMP + alpha-D-glucose 6-phosphate(2-) <-> ADP + alpha-D-glucose in the intracellular. ADP:D-glucose 6-phosphotransferase (EC 2.7.1.147), encoded by UMN798_2594.
- alpha-D-glucose 1,6-bisphosphate(4-) + alpha-D-glucose <-> 2 alpha-D-glucose 1-phosphate(2-) in the intracellular. D-Glucose-1-phosphate:D-glucose-1-phosphate 6-phosphotransferase (EC 2.7.1.41), encoded by UMN798_1159.
- H(+) + AMP + D-fructofuranose 1,6-bisphosphate(4-) <-> ADP + beta-D-fructofuranose 6-phosphate(2-) in the intracellular. ADP:D-fructose-6-phosphate 1-phosphotransferase (EC 2.7.1.146), encoded by UMN798_1383 or UMN798_3542 or UMN798_4406 or UMN798_4428 or UMN798_4780.
- H(+) + 2,3-bisphosphonato-D-glycerate(5-) <-> 3-phosphonato-D-glyceroyl phosphate(4-) in the intracellular. 3-phospho-D-glycerate 1,2-phosphomutase (EC 5.4.2.1, 5.4.2.4), encoded by MetaCyc_GH9O_2747_MONOMER or MetaCyc_GH9O_4590_MONOMER.
- 3-phosphonato-D-glyceroyl phosphate(4-) + ADP <-> 3-phospho-D-glycerate + ATP in the intracellular. ATP:3-phospho-D-glycerate 1-phosphotransferase (EC 2.7.2.3), encoded by UMN798_3337 or MetaCyc_GH9O_3817_MONOMER.

Genes: UMN798_2312, UMN798_3336, MetaCyc_GH9O_692_MONOMER, MetaCyc_GH9O_880_MONOMER, MetaCyc_GH9O_3619_MONOMER, MetaCyc_GH9O_3816_MONOMER, MetaCyc_GH9O_4688_MONOMER, MetaCyc_GH9O_4971_MONOMER, MetaCyc_GH9O_5042_MONOMER, UMN798_1641, UMN798_1704, UMN798_1841, UMN798_2656, MetaCyc_GH9O_1491_MONOMER, MetaCyc_GH9O_1728_MONOMER, MetaCyc_GH9O_2684_MONOMER, UMN798_0169, UMN798_0128, UMN798_0129, UMN798_4125, UMN798_4126, UMN798_4238, UMN798_4239, UMN798_0170, UMN798_0171, MetaCyc_GH9O_188_MONOMER, MetaCyc_GH9O_2586_MONOMER, UMN798_1436, UMN798_1990, UMN798_2726, UMN798_1406, MetaCyc_GH9O_1276_MONOMER, MetaCyc_GH9O_1948_MONOMER, UMN798_3209, MetaCyc_GH9O_3656_MONOMER, UMN798_0837, UMN798_4024, UMN798_4960, MetaCyc_GH9O_2747_MONOMER, MetaCyc_GH9O_4590_MONOMER, MetaCyc_GH9O_5752_MONOMER, UMN798_1345, MetaCyc_GH9O_3818_MONOMER, UMN798_4424, MetaCyc_GH9O_5045_MONOMER, UMN798_1383, UMN798_3542, UMN798_4406, UMN798_4428, UMN798_4780, MetaCyc_GH9O_2011_MONOMER, MetaCyc_GH9O_5024_MONOMER, MetaCyc_GH9O_5050_MONOMER, MetaCyc_GH9O_5545_MONOMER, UMN798_1250, UMN798_2628, UMN798_2991, UMN798_4579, MetaCyc_GH9O_5189_MONOMER, UMN798_0755, MetaCyc_GH9O_2836_MONOMER, UMN798_2594, MetaCyc_GH9O_555_MONOMER, UMN798_1344, UMN798_0838, MetaCyc_GH9O_2745_MONOMER, UMN798_1159, UMN798_0795, UMN798_0796, UMN798_3337, MetaCyc_GH9O_3817_MONOMER, UMN798_1373, UMN798_3316, UMN798_4103, UMN798_3802, UMN798_4465, MetaCyc_GH9O_4345_MONOMER, MetaCyc_GH9O_5094_MONOMER, UMN798_4633, MetaCyc_GH9O_5259_MONOMER, UMN798_4012, MetaCyc_GH9O_4579_MONOMER, UMN798_0916, UMN798_1010, UMN798_3525, UMN798_4460, UMN798_1731